Tyrosine metabolism in Bacteroides sp. CAG:462 & sp. Marseille-P3684 (metagenomic species pangenome msp_0256)
Subsystem of Gut microbiome atlas model msp_0256, a genome-scale metabolic model of Bacteroides sp. CAG:462 & sp. Marseille-P3684 (metagenomic species pangenome msp_0256). It holds 5 reactions.
The model file names no subsystems; reactions are grouped by the subsystem or pathway that their identifiers have in BiGG, VMH, KEGG or MetaCyc, so a group may be only a fragment of its pathway.

reaction | equation | compartment | EC | gene rule | PMID
3-Fumarylpyruvate acylhydrolase | H2O + 3-Fumarylpyruvate => Pyruvate + H+ + Fumarate | cytosol | 3.7.1.5 | - | -
4-hydroxyphenylacetate,NADH:oxygen oxidoreductase (3-hydroxylating) | NADH + O2 + H+ + 4-Hydroxyphenylacetate => H2O + NAD + Homoprotocatechuate | cytosol | 1.14.13.3 | - | -
4-Hydroxyphenylacetate:CoA ligase (AMP-forming) | ATP + CoA + H+ + 4-Hydroxyphenylacetate => PPi + AMP + 4-Hydroxyphenylacetyl-CoA | cytosol | 6.2.1.30, 6.2.1.- | - | -
3-Hydroxyphenylacetate,NADH:oxygen oxidoreductase (3-hydroxylating) | NADH + O2 + H+ + 3-Hydroxyphenylacetate => H2O + NAD + Homoprotocatechuate | cytosol | 1.14.13.3 | - | -
3,4-Dihydroxyphenylethyleneglycol:NAD+ oxidoreductase | NADH + H+ + 3,4-Dihydroxymandelaldehyde => NAD + 3,4-Dihydroxyphenylethyleneglycol | cytosol | 1.1.1.1 | - | -